Fructose and mannose metabolism in Lactiplantibacillus plantarum
Subsystem of Lactobacillus plantarum strain RI-514 (Tjmoutinho/Lactobacillus), a genome-scale metabolic model of Lactiplantibacillus plantarum. It holds 9 reactions and 11 genes.
The model file names no subsystems; reactions are grouped by the subsystem or pathway that their identifiers have in BiGG, VMH, KEGG or MetaCyc, so a group may be only a fragment of its pathway.

- NAD + Sorbitol 6-phosphate <=> NADH + H+ + D-fructose-6-phosphate in the cytosol. D-sorbitol-6-phosphate:NAD 2-oxidoreductase (EC 1.1.1.140), encoded by 1590_._383_._peg_._2576 or 1590_._383_._peg_._2576.
- ATP + L-Fucose <=> ADP + H+ + L-Fucose 1-phosphate in the cytosol. ATP:6-deoxy-L-galactose 1-phosphotransferase (EC 2.7.1.52), encoded by 1590_._383_._peg_._353.
- ATP + D-Fructose <=> ADP + H+ + D-fructose-1-phosphate in the cytosol. ATP:D-fructose 1-phosphotransferase (EC 2.7.1.3), encoded by 1590_._383_._peg_._2303.
- ATP + D-fructose-1-phosphate <=> ADP + H+ + D-fructose-1,6-bisphosphate in the cytosol. ATP:D-fructose-1-phosphate 6-phosphotransferase (EC 2.7.1.56), encoded by 1590_._383_._peg_._353 or 1590_._383_._peg_._975.
- D-fructose-1-phosphate <=> Glycerone-phosphate + D-Glyceraldehyde in the cytosol. D-Fructose 1-phosphate D-glyceraldehyde-3-phosphate-lyase (EC 4.1.2.13), encoded by 1590_._383_._peg_._2871.
- L-Rhamnulose 1-phosphate <=> Glycerone-phosphate + L-Lactaldehyde in the cytosol. L-Rhamnulose-1-phosphate lactaldehyde-lyase (EC 4.1.2.19), encoded by 1590_._383_._peg_._2628 or (1590_._383_._peg_._1037 or 1590_._383_._peg_._2655).
- ATP + D-Glyceraldehyde <=> ADP + H+ + Glyceraldehyde3-phosphate in the cytosol. ATP:D-glyceraldehyde 3-phosphotransferase (EC 2.7.1.28), encoded by 1590_._383_._peg_._638.
- L-Rhamnose <=> L-Rhamnulose in the cytosol. L-Rhamnose ketol-isomerase (EC 5.3.1.14), encoded by 1590_._383_._peg_._2627 or 1590_._383_._peg_._2627.
- ATP + L-Rhamnulose <=> ADP + H+ + L-Rhamnulose 1-phosphate in the cytosol. ATP:L-rhamnulose 1-phosphotransferase (EC 2.7.1.5), encoded by 1590_._383_._peg_._2625.

Genes: 1590_._383_._peg_._638, 1590_._383_._peg_._353, 1590_._383_._peg_._975, 1590_._383_._peg_._2625, 1590_._383_._peg_._2576, 1590_._383_._peg_._2303, 1590_._383_._peg_._2871, 1590_._383_._peg_._2627, 1590_._383_._peg_._2628, 1590_._383_._peg_._1037, 1590_._383_._peg_._2655